output_orthofinder_from_ec042 (PaulineGHG/aucomana): anaerobic energy metabolism (invertebrates, cytosol)
Organism: an organism or community that the file does not name
4 reactions and 8 genes.

1. alanine racemase, catabolic (ALARACECAT-RXN)
   L-alanine ⇌ D-alanine  (cytosol)
   Genes: (c5028) or (c1639) or (c2014)

2. aspartate aminotransferase (ASPAMINOTRANS-RXN)
   L-aspartate + 2-oxoglutarate ⇌ oxaloacetate + L-glutamate  (cytosol)
   Genes: c1070

3. NAD-dependent malic enzyme (MALATE-DEH-RXN)
   (S)-malate + NAD+ ⇌ oxaloacetate + NADH + H+  (cytosol)
   Genes: (c3991) or (c1912)

4. pyruvate kinase I (PEPDEPHOS-RXN)
   phosphoenolpyruvate + ADP + H+ → pyruvate + ATP  (cytosol)
   Genes: (c2268) or (c2071)